AGORA2 Acinetobacter calcoaceticus ANC 3680: Peptide metabolism
Organism: Acinetobacter calcoaceticus ANC 3680
18 reactions and 7 genes.

1. Hydrolysis of L-alanyl-L-aspartate, EC 3.4.11.23
   L-alanyl-L-aspartate + H2O <=> L-alanine + L-aspartate  (cytosol)
   Genes: (F937_RS08630 or WP_004643502.1 or F937_RS11030 or WP_005040054.1) or F937_RS03320 or F937_RS10215 or F937_RS09165

2. Hydrolysis of L-alanyl-L-glutamine, EC 3.4.11.23
   L-alanyl-L-glutamine + H2O <=> L-alanine + L-glutamine  (cytosol)
   Genes: (F937_RS11030 or WP_005040054.1 or WP_004643502.1 or F937_RS08630) or F937_RS03320 or F937_RS10215 or F937_RS09165

3. Hydrolysis of L-alanyl-L-glutamate, EC 3.4.11.23
   L-alanyl-L-glutamate + H2O <=> L-alanine + L-glutamate  (cytosol)
   Genes: (WP_005040054.1 or F937_RS11030 or WP_004643502.1 or F937_RS08630) or F937_RS03320 or F937_RS10215 or F937_RS09165

4. Hydrolysis of L-alanylglycine, EC 3.4.11.23
   L-alanylglycine + H2O <=> L-alanine + Glycine  (cytosol)
   Genes: (F937_RS08630 or WP_004643502.1 or F937_RS11030 or WP_005040054.1) or F937_RS03320 or F937_RS10215 or F937_RS09165

5. Hydrolysis of L-alanyl-L-histidine, EC 3.4.11.23
   L-alanyl-L-histidine + H2O <=> L-alanine + L-histidine  (cytosol)
   Genes: (WP_004643502.1 or F937_RS11030 or WP_005040054.1 or F937_RS08630) or F937_RS03320 or F937_RS10215 or F937_RS09165

6. Hydrolysis of L-alanyl-L-leucine, EC 3.4.11.23
   L-alanyl-L-leucine + H2O <=> L-alanine + L-leucine  (cytosol)
   Genes: (WP_005040054.1 or F937_RS11030 or WP_004643502.1 or F937_RS08630) or F937_RS03320 or F937_RS10215 or F937_RS09165

7. Hydrolysis of L-alanyl-L-threonine, EC 3.4.11.23
   L-alanyl-L-threonine + H2O <=> L-alanine + L-threonine  (cytosol)
   Genes: (WP_005040054.1 or F937_RS11030 or WP_004643502.1 or F937_RS08630) or F937_RS03320 or F937_RS10215 or F937_RS09165

8. Hydrolysis of L-methionyl-L-alanine, EC 3.4.11.23
   H2O + L-methionyl-L-alanine <=> L-alanine + L-methionine  (cytosol)
   Genes: (F937_RS08630 or F937_RS11030 or WP_005040054.1 or WP_004643502.1) or F937_RS03320 or F937_RS10215 or F937_RS09165

9. Hydrolysis of Glycyl-L-methionine, EC 3.4.11.23
   Glycyl-L-methionine + H2O <=> Glycine + L-methionine  (cytosol)
   Genes: (F937_RS08630 or F937_RS11030 or WP_005040054.1 or WP_004643502.1) or F937_RS03320 or F937_RS10215 or F937_RS09165

10. Hydrolysis of Glycyl-L-asparagine, EC 3.4.11.23
   Glycyl-L-asparagine + H2O <=> L-asparagine + Glycine  (cytosol)
   Genes: (WP_004643502.1 or F937_RS11030 or WP_005040054.1 or F937_RS08630) or F937_RS03320 or F937_RS10215 or F937_RS09165

11. Hydrolysis of Glycyl-L-aspartate, EC 3.4.11.23
   Glycyl-L-aspartate + H2O <=> L-aspartate + Glycine  (cytosol)
   Genes: (F937_RS08630 or F937_RS11030 or WP_005040054.1 or WP_004643502.1) or F937_RS03320 or F937_RS10215 or F937_RS09165

12. Hydrolysis of Glycyl-L-glutamine, EC 3.4.11.23
   Glycyl-L-glutamine + H2O <=> L-glutamine + Glycine  (cytosol)
   Genes: (F937_RS08630 or WP_004643502.1 or WP_005040054.1 or F937_RS11030) or F937_RS03320 or F937_RS10215 or F937_RS09165

13. Hydrolysis of Glycyl-L-glutamate, EC 3.4.11.23
   Glycyl-L-glutamate + H2O <=> L-glutamate + Glycine  (cytosol)
   Genes: (F937_RS08630 or WP_004643502.1 or WP_005040054.1 or F937_RS11030) or F937_RS03320 or F937_RS10215 or F937_RS09165

14. Hydrolysis of Glycylleucine, EC 3.4.11.2
   Glycylleucine + H2O <=> Glycine + L-leucine  (cytosol)
   Genes: (WP_005040054.1 or F937_RS11030 or WP_004643502.1 or F937_RS08630) or F937_RS03320 or F937_RS10215 or F937_RS09165

15. Hydrolysis of Glycylphenylalanine, EC 3.4.11.2
   Glycylphenylalanine + H2O <=> Glycine + L-phenylalanine  (cytosol)
   Genes: (F937_RS08630 or WP_004643502.1 or WP_005040054.1 or F937_RS11030) or F937_RS03320 or F937_RS10215 or F937_RS09165

16. Hydrolysis of Prolylglycine, EC 3.4.13.18
   Glycylproline + H2O <=> Glycine + L-proline  (cytosol)
   Genes: (WP_005040054.1 or F937_RS11030 or WP_004643502.1 or F937_RS08630) or F937_RS03320 or F937_RS10215 or F937_RS09165

17. Hydrolysis of Glycyl-L-tyrosine, EC 3.4.11.23
   Glycyl-L-tyrosine + H2O <=> Glycine + L-tyrosine  (cytosol)
   Genes: (F937_RS08630 or WP_005040054.1 or F937_RS11030 or WP_004643502.1) or F937_RS03320 or F937_RS10215 or F937_RS09165

18. Gly-Cys aminopeptidase
   Gly-Cys + H2O => L-cysteine + Glycine  (cytosol)
   Genes: (F937_RS08630 or F937_RS11030 or WP_005040054.1 or WP_004643502.1) or F937_RS03320 or F937_RS10215 or F937_RS09165